One subsystem of KBase model GCF_000309885.1, a genome-scale metabolic model of Thermus oshimai JL-2: 14 reactions and 14 genes.
The model file names no subsystems; reactions are grouped by the subsystem or pathway that their identifiers have in BiGG, VMH, KEGG or MetaCyc, so a group may be only a fragment of its pathway.

reaction | equation | compartment | EC | gene rule | PMID
Nicotinamide ribonucleotide phosphohydrolase | H2O + Nicotinamide ribonucleotide => Phosphate + N-Ribosylnicotinamide | cytosol | 3.1.3.5 | THEOS_RS02545 | -
N-Ribosylnicotinamide:orthophosphate ribosyltransferase | Phosphate + N-Ribosylnicotinamide <=> H+ + Nicotinamide + Ribose 1-phosphate | cytosol | 2.4.2.1 | THEOS_RS03900 and THEOS_RS08880 | -
Nicotinamide amidohydrolase | H2O + Nicotinamide => NH3 + Niacin | cytosol | 3.5.1.19, 3.5.1.4 | THEOS_RS09700 | -
Nicotinate D-ribonucleoside:orthophosphate ribosyltransferase | Phosphate + Nicotinate D-ribonucleoside <=> H+ + Niacin + Ribose 1-phosphate | cytosol | 2.4.2.1 | THEOS_RS03900 and THEOS_RS08880 | -
Nicotinate D-ribonucleotide:diphosphate phosphoribosyltransferase | PPi + Nicotinate ribonucleotide <=> PRPP + Niacin | cytosol | 2.4.2.11 | THEOS_RS06685 | -
Nicotinate-nucleotide:pyrophosphate phosphoribosyltransferase (carboxylating) | H+ + PRPP + Quinolinate => CO2 + PPi + Nicotinate ribonucleotide | cytosol | 2.4.2.19 | nadC | -
Nicotinate D-ribonucleotide phosphohydrolase | H2O + Nicotinate ribonucleotide => Phosphate + Nicotinate D-ribonucleoside | cytosol | 3.1.3.5 | THEOS_RS02545 | -
ATP:nicotinamide-nucleotide adenylyltransferase | ATP + Nicotinate ribonucleotide <=> PPi + Deamido-NAD | cytosol | 2.7.7.1, 2.7.7.18 | nadD | -
Deamido-NAD+:L-glutamine amido-ligase (AMP-forming) | H2O + ATP + L-Glutamine + Deamido-NAD => NAD + PPi + AMP + L-Glutamate + 2 H+ | cytosol | 6.3.5.1 | THEOS_RS09555 | -
deamido-NAD+:ammonia ligase (AMP-forming) | ATP + NH3 + Deamido-NAD => NAD + PPi + AMP + 2 H+ | cytosol | 6.3.1.5, 6.3.5.1 | THEOS_RS09550 | -
NADPH:NAD+ oxidoreductase (B-specific) | NAD + NADPH <=> NADH + NADP | cytosol | 1.6.1.1, 1.6.1.2, 1.6.1.3 | (THEOS_RS10540 and THEOS_RS10545) or THEOS_RS10535 | -
L-aspartate:oxygen oxidoreductase | O2 + L-Aspartate => H2O2 + H+ + Iminoaspartate | cytosol | 1.4.3.16 | THEOS_RS05045 | -
glycerone phosphate:iminosuccinate alkyltransferase (cyclizing) | Glycerone-phosphate + Iminoaspartate => 2 H2O + Phosphate + Quinolinate | cytosol | 2.5.1.72 | nadA | -
ATP:NAD+ 2'-phosphotransferase | ATP + NAD => NADP + ADP + H+ | cytosol | 2.7.1.23 | - | -

Subsystem: Nicotinate and nicotinamide metabolism